One subsystem of AGORA2 Enterococcus faecium HM1072, a genome-scale metabolic model of Enterococcus faecium HM1072, version 2.01: 7 reactions and 7 genes.

1. 4-hydroxy-tetrahydrodipicolinate synthase
   L-Aspartate 4-semialdehyde + Pyruvate <=> 4-hydroxy-tetrahydrodipicolinate + H2O + H+  (cytosol)
   Genes: 1157487.3.1634.peg or 1157487.3.2405.peg

2. 4-hydroxy-tetrahydrodipicolinate reductase
   4-hydroxy-tetrahydrodipicolinate + H+ + NADH <=> H2O + NAD+ + 2,3,4,5-Tetrahydrodipicolinate  (cytosol)
   Genes: 1157487.3.1633.peg

3. L,L-diaminopimelate aminotransferase (irreversible)
   L-glutamate + H2O + H+ + 2,3,4,5-Tetrahydrodipicolinate => LL-2,6-Diaminoheptanedioate + 2-Oxoglutarate  (cytosol)
   Genes: 1157487.3.1632.peg

4. diaminopimelate epimerase, EC 5.1.1.7
   LL-2,6-Diaminoheptanedioate <=> meso-2,6-Diaminoheptanedioate  (cytosol)
   Genes: SSM_RS13320
   MetaNetX MNXR1432

5. Acetyl-L,L-diaminopimelate aminotransferase, EC 2.6.1.-
   2-Oxoglutarate + N6-Acetyl-LL-2,6-diaminoheptanedioate <=> N Acetyl L 2 amino 6 oxopimelate + L-glutamate  (cytosol)
   Genes: 1157487.3.1629.peg
   MetaNetX MNXR36038

6. N-acetyl-L,L-diaminopimelate deacetylase irreversible
   H2O + N6-Acetyl-LL-2,6-diaminoheptanedioate => LL-2,6-Diaminoheptanedioate + Acetate  (cytosol)
   Genes: 1157487.3.1635_17.peg

7. lysine decarboxylase, EC 4.1.1.18
   H+ + L-lysine => 1,5-Diaminopentane + CO2  (cytosol)
   MetaNetX MNXR3346

Genes: 1157487.3.1632.peg, 1157487.3.1633.peg, 1157487.3.1634.peg, 1157487.3.2405.peg, 1157487.3.1629.peg, 1157487.3.1635_17.peg, SSM_RS13320

Subsystem: Lysine metabolism